Metabolic pathways - Bordetella parapertussis Bpp5 (part 6 of 8)
KEGG pathway bpar01100
Organism: Bordetella parapertussis Bpp5 (Prokaryotes > Bacteria > Betaproteobacteria > Bordetella)
The steps and any description are KEGG's general ones. This genome's genes are matched to them by orthology.
Only part of this genome's gene assignments is listed here.

[Further reactions]
* N4-Acetylaminobutanal <=> 4-Acetamidobutanoate. N4-Acetylaminobutanal + NAD+ + H2O <=> 4-Acetamidobutanoate + NADH + H+ (R05050, EC 1.2.1.3). Catalysed by aldehyde dehydrogenase (NAD+): BN117_4512.
* gamma-Glutamyl-gamma-aminobutyraldehyde <=> 4-(L-gamma-Glutamylamino)butanoate. gamma-Glutamyl-gamma-aminobutyraldehyde + NAD+ + H2O <=> 4-(L-gamma-Glutamylamino)butanoate + NADH + H+ (R07417, EC 1.2.1.99). Catalysed by 4-(gamma-glutamylamino)butanal dehydrogenase: BN117_1752.
* gamma-Glutamyl-gamma-aminobutyraldehyde <=> 4-(L-gamma-Glutamylamino)butanoate. gamma-Glutamyl-gamma-aminobutyraldehyde + NADP+ + H2O <=> 4-(L-gamma-Glutamylamino)butanoate + NADPH + H+ (R07418, EC 1.2.1.99). Catalysed by 4-(gamma-glutamylamino)butanal dehydrogenase: BN117_1752.
* (S)-Malate <=> Pyruvate + CO2. (S)-Malate + NADP+ <=> Pyruvate + CO2 + NADPH + H+ (R00216, EC 1.1.1.40). Catalysed by malate dehydrogenase (oxaloacetate-decarboxylating)(NADP+): maeB (BN117_0870), maeB (BN117_3185), maeB (BN117_3492).
* UDP-alpha-D-galactose <=> UDP-glucose. UDP-glucose <=> UDP-alpha-D-galactose (R00291, EC 5.1.3.2). Catalysed by UDP-glucose 4-epimerase: wbmH (BN117_0136), wbmG (BN117_0137), BN117_1141.
* 2,5-Dioxopentanoate <=> 2-Oxoglutarate. 2,5-Dioxopentanoate + NADP+ + H2O <=> 2-Oxoglutarate + NADPH + H+ (R00264, EC 1.2.1.26, 1.2.1.3). Catalysed by aldehyde dehydrogenase (NAD+): BN117_4512; 2,5-dioxopentanoate dehydrogenase: BN117_1238.
* (S)-1-Pyrroline-5-carboxylate <=> L-Proline. L-Proline + NAD+ <=> (S)-1-Pyrroline-5-carboxylate + NADH + H+ (R01248, EC 1.5.1.2). Catalysed by pyrroline-5-carboxylate reductase: proC.
* 3-(Methylthio)propanoyl-CoA <=> 3-(Methylthio)acryloyl-CoA. 3-(Methylthio)propanoyl-CoA + Acceptor <=> 3-(Methylthio)acryloyl-CoA + Reduced acceptor (R11130, EC 1.3.99.41). Catalysed by 3-(methylsulfanyl)propanoyl-CoA dehydrogenase: BN117_1670.
* Prephenate <=> 3-(4-Hydroxyphenyl)pyruvate. Prephenate + NAD+ <=> 3-(4-Hydroxyphenyl)pyruvate + CO2 + NADH + H+ (R01728, EC 1.3.1.12). Catalysed by prephenate dehydrogenase: tyrA (BN117_1655).
* Prephenate <=> L-Arogenate. Oxaloacetate + L-Arogenate <=> L-Aspartate + Prephenate (R01731, EC 2.6.1.57). Catalysed by aromatic-amino-acid transaminase: tyrB.
* 4,5-Dihydroxyphthalate <=> 3,4-Dihydroxybenzoate. 4,5-Dihydroxyphthalate <=> 3,4-Dihydroxybenzoate + CO2 (R01635, EC 4.1.1.55). Catalysed by 4,5-dihydroxyphthalate decarboxylase: BN117_0384.
* L-Arogenate <=> L-Phenylalanine. L-Arogenate <=> L-Phenylalanine + H2O + CO2 (R00691, EC 4.2.1.51). Catalysed by chorismate mutase / prephenate dehydratase: pheA.
* D-Glucose 1-phosphate <=> D-Glucose 6-phosphate (R08639, EC 5.4.2.2). Catalysed by phosphomannomutase / phosphoglucomutase: pgm.
* Thiosulfate <=> Tetrathionate. 2 Thiosulfate + 2 Ferricytochrome c <=> Tetrathionate + 2 Ferrocytochrome c (R00029, EC 1.8.2.2). Catalysed by thiosulfate dehydrogenase: BN117_2704.
* Hexadecanoic acid <=> Palmitoyl-CoA. ATP + Hexadecanoic acid + CoA <=> AMP + Palmitoyl-CoA + Diphosphate (R01280, EC 6.2.1.3). Catalysed by long-chain-fatty-acid---CoA ligase: fadD (BN117_1492).
* Ubiquinone + NADH + H+ => Ubiquinol + NAD+. Ubiquinone + NADH + H+ + 4 H+ <=> Ubiquinol + NAD+ + 4 H+ (R11945, EC 7.1.1.2). Catalysed by NADH-quinone oxidoreductase subunit A: nuoA (BN117_3354); NADH-quinone oxidoreductase subunit B: nuoB (BN117_3353); NADH-quinone oxidoreductase subunit C: nuoC (BN117_3352); NADH-quinone oxidoreductase subunit D: nuoD (BN117_3351); NADH-quinone oxidoreductase subunit E: nuoE (BN117_3350); NADH-quinone oxidoreductase subunit F: nuoF (BN117_3349); NADH-quinone oxidoreductase subunit G: nuoG (BN117_3348); NADH-quinone oxidoreductase subunit H: nuoH (BN117_3347); NADH-quinone oxidoreductase subunit I: nuoI (BN117_3346); NADH-quinone oxidoreductase subunit J: nuoJ (BN117_3345); NADH-quinone oxidoreductase subunit K: nuoK (BN117_3344); NADH-quinone oxidoreductase subunit L: nuoL (BN117_3343); NADH-quinone oxidoreductase subunit M: nuoM (BN117_3342); NADH-quinone oxidoreductase subunit N: nuoN (BN117_3341).
* D-Ribose 5-phosphate <=> 5-Phospho-alpha-D-ribose 1-diphosphate. ATP + D-Ribose 5-phosphate <=> AMP + 5-Phospho-alpha-D-ribose 1-diphosphate (R01049, EC 2.7.6.1). Catalysed by ribose-phosphate pyrophosphokinase: prsA (BN117_0847).
* Anthranilate <=> Catechol. Anthranilate + Oxygen + NADH + H+ <=> Catechol + Ammonia + CO2 + NAD+ (R00823, EC 1.14.12.1). Catalysed by anthranilate 1,2-dioxygenase large subunit: BN117_0272.
* Anthranilate <=> Catechol. Anthranilate + Oxygen + NADPH + H+ <=> Catechol + Ammonia + CO2 + NADP+ (R00825, EC 1.14.12.1). Catalysed by anthranilate 1,2-dioxygenase large subunit: BN117_0272.
* Salicylate <=> 2,5-Dihydroxybenzoate. Salicylate + NADH + Oxygen + H+ <=> 2,5-Dihydroxybenzoate + NAD+ + H2O (R07709, EC 1.14.13.172). Catalysed by naphthalene 1,2-dioxygenase ferredoxin component: ndoA.
* Salicylate <=> 2,5-Dihydroxybenzoate. Salicylate + NADPH + Oxygen + H+ <=> 2,5-Dihydroxybenzoate + NADP+ + H2O (R07710, EC 1.14.13.172). Catalysed by naphthalene 1,2-dioxygenase ferredoxin component: ndoA.
* 2-Oxoadipate <=> Glutaryl-CoA. 2-Oxoadipate + CoA + NAD+ <=> Glutaryl-CoA + CO2 + NADH + H+ (R01933, EC 1.2.1.-). Catalysed by dihydrolipoyl dehydrogenase: lpdA, BN117_2745, odhL; 2-oxoglutarate dehydrogenase E2 component (dihydrolipoamide succinyltransferase): odhB.
* Cadaverine <=> N-Hydroxycadaverine. Cadaverine + FADH2 + Oxygen <=> N-Hydroxycadaverine + FAD + H2O (R13598, EC 1.14.13.-). Catalysed by putrescine/cadaverine/1,3-diaminopropane N-hydroxylase: alcA (BN117_3407).
* 6-Deoxy-6-sulfo-D-fructose <=> 6-Deoxy-6-sulfo-D-fructose 1-phosphate. ATP + 6-Deoxy-6-sulfo-D-fructose <=> ADP + 6-Deoxy-6-sulfo-D-fructose 1-phosphate (R10970, EC 2.7.1.184). Catalysed by sulfofructose kinase: BN117_1035.
* Malonyl-[acyl-carrier protein] + Hexadecanoyl-[acp] <=> 3-Oxostearoyl-[acp]. Hexadecanoyl-[acp] + Malonyl-[acyl-carrier protein] <=> 3-Oxostearoyl-[acp] + Acyl-carrier protein + CO2 (R07762, EC 2.3.1.179). Catalysed by 3-oxoacyl-[acyl-carrier-protein] synthase II: fabF.
* 3-Oxostearoyl-[acp] <=> (3R)-3-Hydroxyoctadecanoyl-[acyl-carrier protein]. 3-Oxostearoyl-[acp] + NADPH + H+ <=> (3R)-3-Hydroxyoctadecanoyl-[acyl-carrier protein] + NADP+ (R07763, EC 1.1.1.100). Catalysed by 3-oxoacyl-[acyl-carrier protein] reductase: BN117_3724, BN117_4286.
* (3R)-3-Hydroxyoctadecanoyl-[acyl-carrier protein] <=> (2E)-Octadecenoyl-[acp]. (3R)-3-Hydroxyoctadecanoyl-[acyl-carrier protein] <=> (2E)-Octadecenoyl-[acp] + H2O (R07764, EC 2.3.1.-, 4.2.1.-). Catalysed by 3-hydroxyacyl-[acyl-carrier-protein] dehydratase: fabZ.
* (2E)-Octadecenoyl-[acp] <=> Octadecanoyl-[acyl-carrier protein]. (2E)-Octadecenoyl-[acp] + NADH + H+ <=> Octadecanoyl-[acyl-carrier protein] + NAD+ (R07765, EC 1.3.1.9). Catalysed by enoyl-[acyl-carrier protein] reductase I: fabI.
* Octanoic acid <=> [Lipoyl-carrier protein E2]-N6-octanoyl-L-lysine. ATP + Octanoic acid + Lipoyl-carrier protein E2 <=> [Lipoyl-carrier protein E2]-N6-octanoyl-L-lysine + AMP + Diphosphate (R12429, EC 6.3.1.20). Catalysed by lipoate---protein ligase: BN117_2625.
* Retinol <=> Retinal. Retinol + NAD+ <=> Retinal + NADH + H+ (R02124, EC 1.1.1.1). Catalysed by S-(hydroxymethyl)glutathione dehydrogenase / alcohol dehydrogenase: adhI (BN117_4384).
* CoA <=> Acyl-carrier protein. CoA + Apo-[acyl-carrier protein] <=> Adenosine 3',5'-bisphosphate + Acyl-carrier protein (R01625, EC 2.7.8.7). Catalysed by holo-[acyl-carrier protein] synthase: acpS (BN117_3097).
* Acetyl-CoA <=> Malonyl-CoA. Malonyl-CoA <=> Acetyl-CoA + CO2 (R00233, EC 4.1.1.9). Catalysed by malonyl-CoA decarboxylase: BN117_1589.
* Acetoacetyl-CoA <=> Acetoacetate. Succinyl-CoA + Acetoacetate <=> Succinate + Acetoacetyl-CoA (R00410, EC 2.8.3.5). Catalysed by 3-oxoacid CoA-transferase subunit A: scoA (BN117_0356), BN117_3230; 3-oxoacid CoA-transferase subunit B: scoB (BN117_0355), BN117_3229.
* Acetoacetyl-CoA <=> (S)-3-Hydroxybutanoyl-CoA. (S)-3-Hydroxybutanoyl-CoA + NADP+ <=> Acetoacetyl-CoA + NADPH + H+ (R01976, EC 1.1.1.157). Catalysed by 3-hydroxybutyryl-CoA dehydrogenase: BN117_1257, paaH.
* (R)-3-Hydroxybutanoyl-CoA <=> Poly-beta-hydroxybutyrate. n (R)-3-Hydroxybutanoyl-CoA <=> Poly-beta-hydroxybutyrate + n CoA (R04254, EC 2.3.1.304). Catalysed by poly[(R)-3-hydroxyalkanoate] polymerase subunit PhaC: phbC (BN117_3160).
* Poly-beta-hydroxybutyrate <=> (R)-3-((R)-3-Hydroxybutanoyloxy)butanoate. Poly-beta-hydroxybutyrate + H2O <=> Poly[(R)-3-hydroxybutanoate]x + (R)-3-((R)-3-Hydroxybutanoyloxy)butanoate (R05118, EC 3.1.1.75). Catalysed by poly(3-hydroxybutyrate) depolymerase: BN117_3296.
* 3-Oxopropanoate <=> beta-Alanine. L-Alanine + 3-Oxopropanoate <=> Pyruvate + beta-Alanine (R00907, EC 2.6.1.18). Catalysed by beta-alanine--pyruvate transaminase: BN117_0815.
* 3-Oxopropanoate <=> beta-Alanine. beta-Alanine + 2-Oxoglutarate <=> 3-Oxopropanoate + L-Glutamate (R00908, EC 2.6.1.19). Catalysed by 4-aminobutyrate aminotransferase: goaG; 4-aminobutyrate aminotransferase / (S)-3-amino-2-methylpropionate transaminase / 5-aminovalerate transaminase: BN117_1757.
* Propanoyl-CoA <=> Propanoyl phosphate. Propanoyl-CoA + Orthophosphate <=> Propanoyl phosphate + CoA (R00921, EC 2.3.1.8). Catalysed by phosphate acetyltransferase: BN117_3483.
* Methylmalonate <=> (R)-Methylmalonyl-CoA. Methylmalonate + CoA + ATP <=> (R)-Methylmalonyl-CoA + AMP + Diphosphate (R03383, EC 6.2.1.-). Catalysed by malonyl-CoA/methylmalonyl-CoA synthetase: BN117_1591.
* Propanoyl-CoA <=> 2-Methylacetoacetyl-CoA. Propanoyl-CoA + Acetyl-CoA <=> CoA + 2-Methylacetoacetyl-CoA (R00927, EC 2.3.1.16). Catalysed by acetyl-CoA acyltransferase: BN117_0623, BN117_2550, BN117_4350, BN117_1494.
* 2-Chloro-3-oxoadipate <=> 2,5-Dichloro-4-oxohex-2-enedioate. 2,5-Dichloro-4-oxohex-2-enedioate + 2 NADH + 2 H+ <=> 2-Chloro-3-oxoadipate + Hydrochloric acid + 2 NAD+ (R06848, EC 1.3.1.32). Catalysed by maleylacetate reductase: BN117_2567.
* L-Glutamate <=> L-Glutamine. L-Glutamine + H2O <=> L-Glutamate + Ammonia (R00256, EC 6.3.5.5). Catalysed by carbamoyl-phosphate synthase large subunit: carB; carbamoyl-phosphate synthase small subunit: carA.
* 2-Oxoglutarate <=> L-Glutamate. 2 L-Glutamate + NADP+ <=> L-Glutamine + 2-Oxoglutarate + NADPH + H+ (R00114, EC 1.4.1.13). Catalysed by glutamate synthase (NADPH) large chain: gltB; glutamate synthase (NADPH) small chain: BN117_4387.
* L-Glutamate <=> (S)-1-Pyrroline-5-carboxylate. (S)-1-Pyrroline-5-carboxylate + NAD+ + 2 H2O <=> L-Glutamate + NADH + H+ (R00707, EC 1.2.1.88). Catalysed by RHH-type transcriptional regulator, proline utilization regulon repressor / proline dehydrogenase / delta 1-pyrroline-5-carboxylate dehydrogenase: putA.
* 2-Oxoglutarate <=> L-Glutamate. L-Glutamate + NAD+ + H2O <=> 2-Oxoglutarate + Ammonia + NADH + H+ (R00243, EC 1.4.1.3). Catalysed by glutamate dehydrogenase (NAD(P)+): gdhA.
* 2-Hydroxy-3-oxopropanoate <=> 2-Dehydro-3-deoxy-D-glucarate. 2-Hydroxy-3-oxopropanoate + Pyruvate <=> 2-Dehydro-3-deoxy-D-glucarate (R03277, EC 4.1.2.20). Catalysed by 2-dehydro-3-deoxyglucarate aldolase: BN117_1880.
* Glyoxylate <=> Glycolate. Glycolate + NADP+ <=> Glyoxylate + NADPH + H+ (R00465, EC 1.1.1.79). Catalysed by glyoxylate/hydroxypyruvate reductase: BN117_0420.
* (4R)-4-Hydroxy-2-oxoglutarate <=> L-erythro-4-Hydroxyglutamate. L-erythro-4-Hydroxyglutamate + 2-Oxoglutarate <=> (4R)-4-Hydroxy-2-oxoglutarate + L-Glutamate (R05052, EC 2.6.1.1). Catalysed by aspartate aminotransferase: aatB, aatA, BN117_3133.
* L-erythro-4-Hydroxyglutamate <=> L-1-Pyrroline-3-hydroxy-5-carboxylate. L-1-Pyrroline-3-hydroxy-5-carboxylate + NAD+ + 2 H2O <=> L-erythro-4-Hydroxyglutamate + NADH + H+ (R04444, EC 1.2.1.88). Catalysed by RHH-type transcriptional regulator, proline utilization regulon repressor / proline dehydrogenase / delta 1-pyrroline-5-carboxylate dehydrogenase: putA.
* L-erythro-4-Hydroxyglutamate <=> L-1-Pyrroline-3-hydroxy-5-carboxylate. L-1-Pyrroline-3-hydroxy-5-carboxylate + NADP+ + 2 H2O <=> L-erythro-4-Hydroxyglutamate + NADPH + H+ (R04445, EC 1.2.1.88). Catalysed by RHH-type transcriptional regulator, proline utilization regulon repressor / proline dehydrogenase / delta 1-pyrroline-5-carboxylate dehydrogenase: putA.
* L-erythro-4-Hydroxyglutamate <=> L-4-Hydroxyglutamate semialdehyde. L-erythro-4-Hydroxyglutamate + NADH + H+ <=> L-4-Hydroxyglutamate semialdehyde + NAD+ + H2O (R05051, EC 1.2.1.88). Catalysed by RHH-type transcriptional regulator, proline utilization regulon repressor / proline dehydrogenase / delta 1-pyrroline-5-carboxylate dehydrogenase: putA.
* (4R)-4-Hydroxy-2-oxoglutarate <=> L-erythro-4-Hydroxyglutamate. D-Aspartate + (4R)-4-Hydroxy-2-oxoglutarate <=> Oxaloacetate + L-erythro-4-Hydroxyglutamate (R05053, EC 2.6.1.21). Catalysed by D-alanine transaminase: BN117_0166, BN117_0327.
* Glyoxylate <=> Glycolate. Glycolate + Acceptor <=> Glyoxylate + Reduced acceptor (R00476, EC 1.1.99.14). Catalysed by glycolate dehydrogenase FAD-linked subunit: glcD; glycolate dehydrogenase FAD-binding subunit: glcE; glycolate dehydrogenase iron-sulfur subunit: glcF.
* L-Serine + Glyoxylate <=> Glycine + Hydroxypyruvate. L-Serine + Pyruvate <=> Hydroxypyruvate + L-Alanine (R00585, EC 2.6.1.51). Catalysed by alanine-glyoxylate transaminase / serine-glyoxylate transaminase / serine-pyruvate transaminase: BN117_4271.
* Glycine <=> L-Threonine. L-Threonine <=> Glycine + Acetaldehyde (R00751, EC 4.1.2.48). Catalysed by threonine aldolase: ltaE (BN117_3236).
* D-Threonine <=> Glycine. D-Threonine <=> Glycine + Acetaldehyde (R08195, EC 4.1.2.42). Catalysed by D-threonine aldolase: BN117_4500.
* L-Aspartate <=> D-Aspartate (R00491, EC 5.1.1.13). Catalysed by aspartate racemase: BN117_4151.
* Pyruvate <=> (S)-Lactate. (S)-Lactate + 2 Ferricytochrome c <=> Pyruvate + 2 Ferrocytochrome c + 2 H+ (R00196, EC 1.1.2.3). Catalysed by L-lactate dehydrogenase (cytochrome): lldD (BN117_2629), lldD (BN117_4527).
* Acetate <=> Acetyl-CoA. ATP + Acetate + CoA <=> ADP + Acetyl-CoA + Orthophosphate (R00229, EC 6.2.1.13). Catalysed by acetate---CoA ligase (ADP-forming) subunit beta: BN117_0626; acetate---CoA ligase (ADP-forming): BN117_4354.
* Acetate <=> Acetyl adenylate. ATP + Acetate <=> Diphosphate + Acetyl adenylate (R00316, EC 6.2.1.1). Catalysed by acetyl-CoA synthetase: BN117_0575, BN117_3207, BN117_3238.
* Acetyl adenylate <=> Acetyl-CoA. Acetyl adenylate + CoA <=> AMP + Acetyl-CoA (R00236, EC 6.2.1.1). Catalysed by acetyl-CoA synthetase: BN117_0575, BN117_3207, BN117_3238.
* Acetaldehyde <=> Acetate. Acetaldehyde + NAD+ + H2O <=> Acetate + NADH + H+ (R00710, EC 1.2.1.3). Catalysed by aldehyde dehydrogenase (NAD+): BN117_4512.
* Acetaldehyde <=> Acetate. Acetaldehyde + NADP+ + H2O <=> Acetate + NADPH + H+ (R00711, EC 1.2.1.-). Catalysed by aldehyde dehydrogenase: acoD (BN117_2303).
* Phosphonoacetate <=> Acetate. Phosphonoacetate + H2O <=> Acetate + Orthophosphate (R00318, EC 3.11.1.2). Catalysed by phosphonoacetate hydrolase: phnA (BN117_3778).
* Pyruvate <=> (R)-Lactate. (R)-Lactate + 2 Ferricytochrome c <=> Pyruvate + 2 Ferrocytochrome c + 2 H+ (R00197, EC 1.1.2.4). Catalysed by D-lactate dehydrogenase (cytochrome): BN117_1816.
* Acetyl phosphate <=> Acetate. Acetyl phosphate + H2O <=> Acetate + Orthophosphate (R00317, EC 3.6.1.7). Catalysed by acylphosphatase: BN117_4528.
* Pyruvate <=> Acetyl-CoA. Pyruvate + CoA + NAD+ <=> Acetyl-CoA + CO2 + NADH + H+ (R00209, EC 1.2.1.104). Catalysed by pyruvate dehydrogenase E1 component: aceE (BN117_2394), aceE (BN117_3184); dihydrolipoyl dehydrogenase: lpdA, BN117_2745, odhL; pyruvate dehydrogenase E2 component (dihydrolipoyllysine-residue acetyltransferase): aceF (BN117_2395), BN117_4303.
* Pyruvate <=> (S)-Lactate. (S)-Lactate + NAD+ <=> Pyruvate + NADH + H+ (R00703, EC 1.1.1.27). Catalysed by L-lactate dehydrogenase: ldh (BN117_4125).
* Pyruvate <=> (R)-Lactate. (R)-Lactate + NAD+ <=> Pyruvate + NADH + H+ (R00704, EC 1.1.1.28). Catalysed by D-lactate dehydrogenase (quinone): dld (BN117_4333).
* Pyruvate <=> L-Cysteine. L-Cysteine + H2O <=> Hydrogen sulfide + Pyruvate + Ammonia (R00782, EC 4.4.1.13). Catalysed by cysteine-S-conjugate beta-lyase: metC.
* L-Cystine <=> Thiocysteine. L-Cystine + H2O <=> Pyruvate + Ammonia + Thiocysteine (R02408, EC 4.4.1.13). Catalysed by cysteine-S-conjugate beta-lyase: metC.
* L-Cysteate <=> 3-Sulfopyruvate. L-Cysteate + 2-Oxoglutarate <=> 3-Sulfopyruvate + L-Glutamate (R02433, EC 2.6.1.1). Catalysed by aspartate aminotransferase: aatB, aatA, BN117_3133.
* L-Cysteate <=> Pyruvate. L-Cysteate + H2O <=> Pyruvate + HSO3- + Ammonia (R07634, EC 4.4.1.25). Catalysed by L-cysteate sulfo-lyase: BN117_4146.
* Pyruvate <=> D-Alanine. D-Alanine + 2-Oxoglutarate <=> Pyruvate + D-Glutamate (R01148, EC 2.6.1.21). Catalysed by D-alanine transaminase: BN117_0166, BN117_0327.
* D-Alanine <=> D-Alanyl-D-alanine. ATP + 2 D-Alanine <=> ADP + Orthophosphate + D-Alanyl-D-alanine (R01150, EC 6.3.2.4). Catalysed by D-alanine-D-alanine ligase: ddlB (BN117_0934).
* D-Alanine <=> O-D-Alanyl-poly(ribitol phosphate). ATP + D-Alanine + Poly(ribitol phosphate) <=> AMP + Diphosphate + O-D-Alanyl-poly(ribitol phosphate) (R02718, EC 6.1.1.13). Catalysed by D-alanine--poly(phosphoribitol) ligase subunit 1: dltA (BN117_3981); D-alanine--poly(phosphoribitol) ligase subunit 2: BN117_3985.
* Pyruvate <=> D-Alanine. D-Amino acid + Pyruvate <=> 2-Oxo acid + D-Alanine (R01344, EC 2.6.1.21). Catalysed by D-alanine transaminase: BN117_0166, BN117_0327.
* Pyruvate <=> Mercaptopyruvate. Mercaptopyruvate + Thioredoxin <=> Hydrogen sulfide + Pyruvate + Thioredoxin disulfide (R03105, EC 2.8.1.2). Catalysed by thiosulfate/3-mercaptopyruvate sulfurtransferase: BN117_1774.
* 3-Sulfinylpyruvate <=> 3-Sulfino-L-alanine. 3-Sulfino-L-alanine + 2-Oxoglutarate <=> 3-Sulfinylpyruvate + L-Glutamate (R02619, EC 2.6.1.1). Catalysed by aspartate aminotransferase: aatB, aatA, BN117_3133.
* L-Cysteine + [Enzyme]-cysteine <=> [Enzyme]-S-sulfanylcysteine. [Enzyme]-cysteine + L-Cysteine <=> [Enzyme]-S-sulfanylcysteine + L-Alanine (R07460, EC 2.8.1.7). Catalysed by cysteine desulfurase: iscS (BN117_2154).
* Taurine <=> Sulfoacetaldehyde. Taurine + Pyruvate <=> Sulfoacetaldehyde + L-Alanine (R05652, EC 2.6.1.77). Catalysed by taurine-pyruvate aminotransferase: BN117_1002.
* Pyruvate <=> (R)-Lactate. (R)-Lactate + Quinone <=> Pyruvate + Hydroquinone (R11591, EC 1.1.5.12). Catalysed by D-lactate dehydrogenase (quinone): dld.
* Mercaptopyruvate <=> L-Cysteine. L-Cysteine + 2-Oxoglutarate <=> Mercaptopyruvate + Glutamate (R00896, EC 2.6.1.1). Catalysed by aspartate aminotransferase: aatB, aatA, BN117_3133.
* Phosphoenolpyruvate <=> Pyruvate. Nucleoside triphosphate + Pyruvate <=> NDP + Phosphoenolpyruvate (R02320, EC 2.7.1.40). Catalysed by pyruvate kinase: pykA.
* Oxaloacetate <=> Pyruvate. Oxaloacetate + 2 Sodium cation <=> Pyruvate + CO2 + 2 Sodium cation (R12212, EC 7.2.4.2). Catalysed by oxaloacetate decarboxylase (Na+ extruding) subunit alpha: BN117_1329.
* 2-Oxoglutarate <=> Succinyl-CoA. 2-Oxoglutarate + CoA + NAD+ <=> Succinyl-CoA + CO2 + NADH + H+ (R08549, EC 1.2.1.105). Catalysed by 2-oxoglutarate dehydrogenase E1 component: odhA; dihydrolipoyl dehydrogenase: lpdA, BN117_2745, odhL; 2-oxoglutarate dehydrogenase E2 component (dihydrolipoamide succinyltransferase): odhB.
* (3S)-Citramalyl-CoA <=> Itaconyl-CoA. (3S)-Citramalyl-CoA <=> Itaconyl-CoA + H2O (R02491, EC 4.2.1.56). Catalysed by itaconyl-CoA hydratase: BN117_0456; itaconyl-CoA hydratase / mesaconyl-C4 CoA hydratase: BN117_1032.
* (3S)-Citramalyl-CoA <=> (S)-2-Methylmalate. Succinyl-CoA + (S)-2-Methylmalate <=> Succinate + (3S)-Citramalyl-CoA (R03154, EC 2.8.3.22). Catalysed by itaconate CoA-transferase: BN117_0346.
* Succinate semialdehyde <=> 2,4-Dihydroxyhept-2-enedioate. Succinate semialdehyde + Pyruvate <=> 2,4-Dihydroxyhept-2-enedioate (R01647, EC 4.1.2.52). Catalysed by 4-hydroxy-2-oxoheptanedioate aldolase: hpaI (BN117_0698), BN117_3755.
* 4-Hydroxybutanoic acid <=> Succinate semialdehyde. 4-Hydroxybutanoic acid + NAD+ <=> Succinate semialdehyde + NADH + H+ (R01644, EC 1.1.1.61). Catalysed by 4-hydroxybutyrate dehydrogenase: gbd (BN117_1237).
* 2-Hydroxy-2,4-pentadienoate <=> 2-Hydroxy-6-oxonona-2,4-diene-1,9-dioate. 2-Hydroxy-2,4-pentadienoate + Succinate <=> 2-Hydroxy-6-oxonona-2,4-diene-1,9-dioate + H2O (R02603, EC 3.7.1.14). Catalysed by 2-hydroxy-6-oxonona-2,4-dienedioate hydrolase: mhpC.
* 2-Hydroxy-2,4-pentadienoate <=> 2-Hydroxy-6-oxoocta-2,4,7-trienoate. 2-Hydroxy-6-oxoocta-2,4,7-trienoate + H2O <=> 2-Hydroxy-2,4-pentadienoate + Acrylic acid (R05362, EC 3.7.1.9). Catalysed by 2-hydroxymuconate-semialdehyde hydrolase: BN117_2519.
* 2-Hydroxy-6-oxoocta-2,4,7-trienoate <=> 3-Vinylcatechol. 3-Vinylcatechol + Oxygen <=> 2-Hydroxy-6-oxoocta-2,4,7-trienoate (R05404, EC 1.13.11.2). Catalysed by catechol 2,3-dioxygenase: BN117_4316.
* 2-Methylpropanoyl-CoA <=> 2-Methylprop-2-enoyl-CoA. 2-Methylpropanoyl-CoA + Acceptor <=> 2-Methylprop-2-enoyl-CoA + Reduced acceptor (R02661, EC 1.3.8.7). Catalysed by acyl-CoA dehydrogenase: BN117_0579, BN117_2866, BN117_3597, BN117_3858, BN117_4015, BN117_4302.
* 2-Methylprop-2-enoyl-CoA <=> (S)-3-Hydroxyisobutyryl-CoA. 2-Methylprop-2-enoyl-CoA + H2O <=> (S)-3-Hydroxyisobutyryl-CoA (R04224, EC 4.2.1.17). Catalysed by enoyl-CoA hydratase: BN117_4214.
* (S)-3-Hydroxyisobutyrate <=> (S)-Methylmalonate semialdehyde. (S)-3-Hydroxyisobutyrate + NAD+ <=> (S)-Methylmalonate semialdehyde + NADH + H+ (R05066, EC 1.1.1.31). Catalysed by 3-hydroxyisobutyrate dehydrogenase: BN117_0359, mmsB (BN117_2465), BN117_2498, BN117_3815.
* (S)-Methylmalonate semialdehyde <=> Propanoyl-CoA. (S)-Methylmalonate semialdehyde + CoA + NAD+ <=> Propanoyl-CoA + CO2 + NADH + H+ (R00935, EC 1.2.1.27). Catalysed by malonate-semialdehyde dehydrogenase (acetylating) / methylmalonate-semialdehyde dehydrogenase: mmsA, BN117_2671, BN117_3245.
* (S)-Methylmalonate semialdehyde <=> Methylmalonate. (S)-Methylmalonate semialdehyde + NAD+ + H2O <=> Methylmalonate + NADH + H+ (R03869, EC 1.2.1.3). Catalysed by aldehyde dehydrogenase (NAD+): BN117_4512.
* (S)-Methylmalonate semialdehyde <=> L-3-Aminoisobutanoate. L-Alanine + (S)-Methylmalonate semialdehyde <=> Pyruvate + L-3-Aminoisobutanoate (R04187, EC 2.6.1.18). Catalysed by beta-alanine--pyruvate transaminase: BN117_0815.
* (S)-Methylmalonate semialdehyde <=> L-3-Aminoisobutanoate. L-3-Aminoisobutanoate + 2-Oxoglutarate <=> (S)-Methylmalonate semialdehyde + L-Glutamate (R04188, EC 2.6.1.22). Catalysed by 4-aminobutyrate aminotransferase / (S)-3-amino-2-methylpropionate transaminase / 5-aminovalerate transaminase: BN117_1757.
* Phenylpyruvate <=> 2-Hydroxyphenylacetate. Phenylpyruvate + Oxygen <=> 2-Hydroxyphenylacetate + CO2 (R01372, EC 1.13.11.27). Catalysed by 4-hydroxyphenylpyruvate dioxygenase: bllY.
* D-Phenylalanine <=> Phenylpyruvate. D-Phenylalanine + 2-Oxoglutarate <=> Phenylpyruvate + D-Glutamate (R01582, EC 2.6.1.21). Catalysed by D-alanine transaminase: BN117_0166, BN117_0327.
* 2-Phenylacetamide <=> Phenylacetic acid. 2-Phenylacetamide + H2O <=> Phenylacetic acid + Ammonia (R02540, EC 3.5.1.4). Catalysed by amidase: BN117_1001.
* 3-Fumarylpyruvate <=> Fumarate + Pyruvate. 3-Fumarylpyruvate + H2O <=> Fumarate + Pyruvate (R01085, EC 3.7.1.20). Catalysed by fumarylpyruvate hydrolase: BN117_1969.
* Itaconate <=> Itaconyl-CoA. ATP + Itaconate + CoA <=> ADP + Orthophosphate + Itaconyl-CoA (R02404, EC 6.2.1.5). Catalysed by succinyl-CoA synthetase alpha subunit: sucD; succinyl-CoA synthetase beta subunit: sucC.
* Itaconate <=> Itaconyl-CoA. Succinyl-CoA + Itaconate <=> Succinate + Itaconyl-CoA (R02407, EC 2.8.3.-). Catalysed by itaconate CoA-transferase: BN117_0346.
* GTP <=> Guanosine 3'-diphosphate 5'-triphosphate. ATP + GTP <=> AMP + Guanosine 3'-diphosphate 5'-triphosphate (R00429, EC 2.7.6.5). Catalysed by GTP pyrophosphokinase: relA (BN117_3289); GTP diphosphokinase / guanosine-3',5'-bis(diphosphate) 3'-diphosphatase: spoT (BN117_2707).
* Guanosine 3'-diphosphate 5'-triphosphate <=> Guanosine 3',5'-bis(diphosphate). Guanosine 3'-diphosphate 5'-triphosphate + H2O <=> Guanosine 3',5'-bis(diphosphate) + Orthophosphate (R03409, EC 3.6.1.11, 3.6.1.40). Catalysed by exopolyphosphatase / guanosine-5'-triphosphate,3'-diphosphate pyrophosphatase: ppx (BN117_1224).
* Guanosine 3',5'-bis(diphosphate) <=> GDP. Guanosine 3',5'-bis(diphosphate) + H2O <=> GDP + Diphosphate (R00336, EC 3.1.7.2). Catalysed by GTP diphosphokinase / guanosine-3',5'-bis(diphosphate) 3'-diphosphatase: spoT.
* GDP <=> GTP. GTP + Pyruvate <=> GDP + Phosphoenolpyruvate (R00430, EC 2.7.1.40). Catalysed by pyruvate kinase: pykA.
* Xanthosine 5'-phosphate <=> Xanthosine. Xanthosine 5'-phosphate + H2O <=> Xanthosine + Orthophosphate (R02719, EC 3.1.3.5). Catalysed by 5'-nucleotidase: BN117_0428; 5'/3'-nucleotidase: surE.
* dGTP <=> dGMP. dGTP + H2O <=> dGMP + Diphosphate (R01855, EC 3.6.1.-). Catalysed by XTP/dITP diphosphohydrolase: BN117_2691.
* dGTP <=> Deoxyguanosine. dGTP + H2O <=> Deoxyguanosine + Triphosphate (R01856, EC 3.1.5.1). Catalysed by dGTPase: BN117_0073.
* Deoxyguanosine <=> dGMP. dGMP + H2O <=> Deoxyguanosine + Orthophosphate (R01968, EC 3.1.3.5). Catalysed by 5'-nucleotidase: BN117_0428; 5'/3'-nucleotidase: surE.
* Dihydrofolate <=> Folate. Dihydrofolate + NAD+ <=> Folate + NADH + H+ (R02235, EC 1.5.1.3). Catalysed by dihydrofolate reductase: folA.
* Folate <=> Tetrahydrofolate. Tetrahydrofolate + 2 NAD+ <=> Folate + 2 NADH + 2 H+ (R00937, EC 1.5.1.3). Catalysed by dihydrofolate reductase: folA.
* Tetrahydrofolate <=> 10-Formyltetrahydrofolate. 10-Formyltetrahydrofolate + H2O <=> Formate + Tetrahydrofolate (R00944, EC 3.5.1.10). Catalysed by formyltetrahydrofolate deformylase: BN117_1055, BN117_1164.
* Folinic acid <=> 5,10-Methenyltetrahydrofolate. ATP + Folinic acid + H+ <=> ADP + Orthophosphate + 5,10-Methenyltetrahydrofolate (R02301, EC 6.3.3.2). Catalysed by 5-formyltetrahydrofolate cyclo-ligase: BN117_0200.
* Tetrahydrofolate <=> 10-Formyltetrahydrofolate. L-Methionyl-tRNA + 10-Formyltetrahydrofolate <=> Tetrahydrofolate + N-Formylmethionyl-tRNA (R03940, EC 2.1.2.9). Catalysed by methionyl-tRNA formyltransferase: BN117_0126.
* Tetrahydrofolate <=> 5,10-Methenyltetrahydrofolate. 5'-Phosphoribosylglycinamide + 5,10-Methenyltetrahydrofolate + H2O <=> 5'-Phosphoribosyl-N-formylglycinamide + Tetrahydrofolate (R04326, EC 2.1.2.2). Catalysed by phosphoribosylglycinamide formyltransferase 1: purN.
* Folate <=> Tetrahydrofolate. Tetrahydrofolate + 2 NADP+ <=> Folate + 2 NADPH + 2 H+ (R00940, EC 1.5.1.3). Catalysed by dihydrofolate reductase: folA.
* Dihydrofolate <=> Folate. Dihydrofolate + NADP+ <=> Folate + NADPH + H+ (R02236, EC 1.5.1.3). Catalysed by dihydrofolate reductase: folA.
* L-Methionine <=> Methanethiol. O-Acetyl-L-homoserine + Methanethiol <=> L-Methionine + Acetate (R00651, EC 2.5.1.49). Catalysed by O-acetylhomoserine (thiol)-lyase: BN117_1857, metY (BN117_3734).
* Thiosulfate <=> Sulfite. Thiosulfate + Cyanide ion <=> Sulfite + Thiocyanate (R01931, EC 2.8.1.1). Catalysed by thiosulfate/3-mercaptopyruvate sulfurtransferase: BN117_1774.
* P1,P4-Bis(5'-adenosyl)tetraphosphate <=> ADP. P1,P4-Bis(5'-adenosyl)tetraphosphate + H2O <=> 2 ADP (R00125, EC 3.6.1.41). Catalysed by bis(5'-nucleosyl)-tetraphosphatase (symmetrical): apaH (BN117_4001).
